One subsystem of AGORA2 Helicobacter pylori Hp M4, a genome-scale metabolic model of Helicobacter pylori Hp M4, version 2.01: 11 reactions and 19 genes.
Reactions are grouped by the subsystem they have in other AGORA2 strains.

- Amide + H2O ⇌ R total + Ammonium in the cytoplasm. Amide hydrolase, encoded by DV52_RS04980.
- 2,3-bisphosphonato-D-glycerate(5-) + ATP + H+ ⇌ ADP + Cyclic 2,3-bisphospho-D-glycerate + phosphate in the cytoplasm. cyclic 2,3-diphosphoglycerate synthase, encoded by DV52_RS02990.
- L-arginine + Glyceraldehyde 3-phosphate ⇌ H+ + L-N2-(2-Carboxyethyl)arginine + phosphate in the cytoplasm. D-Glyceraldehyde 3-phosphate phosphatase, encoded by WP_000346452.1 or DV52_RS04000.
- CO2 + H2O ⇌ H+ + Bicarbonate in the cytoplasm. Carboxylic Acid Dissociation (EC 4.2.1.1), encoded by WP_001879301.1 or DV52_RS06885 or DV52_RS00930 or WP_001879025.1 or WP_000650235.1.
- tRNA-Containing-N7-Methylguanine + S-Adenosyl-L-homocysteine + H+ ⇌ tRNA-Guanine + S-Adenosyl-L-methionine in the cytoplasm. S-Adenosyl-L-Methionine:tRNA Guanine N7-Methyltransferase; (EC 2.1.1.33), encoded by WP_000278652.1 or WP_001911065.1.
- N-Substituted-Aminoacyl-tRNA + H2O → N-Substituted-Amino-Acid + tRNA in the cytoplasm. Aminoacyl-tRNA Aminoacylhydrolase (EC 3.1.1.29), encoded by DV52_RS03245.
- 2-Hydroxymethylnaphthalene + NAD+ ⇌ 2-Naphthaldehyde + H+ + NADH in the cytoplasm. alcohol:NAD+ oxidoreductase, encoded by DV52_RS00555 or DV52_RS04320.
- 1-Hydroxymethylnaphthalene + NAD+ ⇌ 1-Naphthaldehyde + H+ + NADH in the cytoplasm. alcohol:NAD+ oxidoreductase, encoded by DV52_RS00555 or DV52_RS04320.
- Primary alcohol + NAD+ ⇌ Aldehyde + H+ + NADH in the cytoplasm. primary_alcohol:NAD+ oxidoreductase, encoded by DV52_RS04320 or DV52_RS00555.
- Hydrogen peroxide + methanol → formaldehyde + 2 H2O in the cytoplasm. Peroxidase (Multiple Substrates) (EC 1.11.1.21, 1.11.1.6, 1.11.1.7), encoded by WP_000719599.1 or DV52_RS05560 or DV52_RS03150 or WP_000247319.1 or WP_000961638.1.
- Secondary alcohol + NAD+ ⇌ H+ + Ketone + NADH in the cytoplasm. Secondary_alcohol:NAD+ oxidoreductase, encoded by DV52_RS04320 or DV52_RS00555.

Genes: DV52_RS04980, DV52_RS02990, WP_000346452.1, DV52_RS04000, WP_001879301.1, DV52_RS06885, DV52_RS00930, WP_001879025.1, WP_000650235.1, WP_000278652.1, WP_001911065.1, DV52_RS03245, DV52_RS00555, DV52_RS04320, WP_000719599.1, DV52_RS05560, DV52_RS03150, WP_000247319.1, WP_000961638.1

Subsystem: Miscellaneous